774.13 (emmamglass/PATHGENN): Transport
Organism: Bartonella bacilliformis
33 reactions.
The model file names no subsystems; reactions are grouped by the subsystem or pathway that their identifiers have in BiGG, VMH, KEGG or MetaCyc, so a group may be only a fragment of its pathway.

reaction | equation | compartment | EC | gene rule | PMID
L-threonine transport via diffusion (extracellular to periplasm) | L-Threonine [extracellular] → L-Threonine [cytosol] | several | - | - | -
magnesium transport in/out via permease (no H+) | Mg [extracellular] → Mg [cytosol] | several | 1.A.35.-.- | - | -
L-leucine transport via diffusion (extracellular to periplasm) | L-Leucine [extracellular] → L-Leucine [cytosol] | several | - | - | -
calcium (Ca+2) transport via diffusion (extracellular to periplasm) | Ca2+ [extracellular] → Ca2+ [cytosol] | several | - | - | -
Trans-Rxnbwi-115362.Ce.Maizeexp.Val_Val | L-Valine [extracellular] → L-Valine [cytosol] | several | - | - | -
Riboflavin permease | Riboflavin [extracellular] → Riboflavin [cytosol] | several | - | - | -
L-serine transport via diffusion (extracellular to periplasm) | L-Serine [extracellular] → L-Serine [cytosol] | several | - | - | -
L-methionine transport via diffusion (extracellular to periplasm) | L-Methionine [extracellular] → L-Methionine [cytosol] | several | - | - | -
Pantothenate transport via diffusion (extracellular to periplasm) | PAN [extracellular] → PAN [cytosol] | several | - | - | -
- | L-Proline [extracellular] + L-Glutamate [extracellular] → L-Glutamate [cytosol] + L-Proline [cytosol] | several | - | - | -
Nicotinamide Transport | Nicotinamide [extracellular] → Nicotinamide [cytosol] | several | - | - | -
L-arginine transport via diffusion | L-Arginine [extracellular] → L-Arginine [cytosol] | several | - | - | -
manganese transport in via permease (no H+) | Mn2+ [extracellular] → Mn2+ [cytosol] | several | - | - | -
TRANS-RXN0-240.cp | BIOT [extracellular] → BIOT [cytosol] | several | - | - | -
chloride (Cl-1) transport via diffusion (extracellular to periplasm) | Cl- [extracellular] → Cl- [cytosol] | several | - | - | -
Hypoxanthine transport via diffusion (extracellular to periplasm) | HYXN [extracellular] → HYXN [cytosol] | several | - | - | -
L-histidine transport via diffusion (extracellular to periplasm) | L-Histidine [extracellular] → L-Histidine [cytosol] | several | - | - | -
Phosphate Transport In/Out Via Three Na+ Symporter | 3 Na+ [extracellular] + Phosphate [extracellular] → Phosphate [cytosol] + 3 Na+ [cytosol] | several | 2.A.58.-.- | - | -
L-tyrosine transport via diffusion (extracellular to periplasm) | L-Tyrosine [extracellular] → L-Tyrosine [cytosol] | several | - | - | -
tryptophan uptake | L-Tryptophan [extracellular] → L-Tryptophan [cytosol] | several | - | - | -
L-cysteine transport via diffusion (extracellular to periplasm) | L-Cysteine [extracellular] → L-Cysteine [cytosol] | several | - | - | -
Transport Of Triose Phosphate | Phosphate [extracellular] → Phosphate [cytosol] | several | - | - | -
Vitamin B6 Transport (Plasma Membrane) | Pyridoxol [extracellular] → Pyridoxol [cytosol] | several | - | - | -
Folate Transport (Plasma Membrane) | Folate [extracellular] → Folate [cytosol] | several | - | - | -
cobalt (Co+2) transport via diffusion (extracellular to periplasm) | Co2+ [extracellular] → Co2+ [cytosol] | several | - | - | -
Trans-Rxnbwi-115362.Ce.Maizeexp.Lys_Lys | L-Lysine [extracellular] → L-Lysine [cytosol] | several | - | - | -
Potassium uptake | K+ [extracellular] → K+ [cytosol] | several | 1.A.1.-.- | - | -
L-isoleucine transport via diffusion (extracellular to periplasm) | L-Isoleucine [extracellular] → L-Isoleucine [cytosol] | several | - | - | -
L-phenylalanine transport via diffusion (extracellular to periplasm) | L-Phenylalanine [extracellular] → L-Phenylalanine [cytosol] | several | - | - | -
L-glutamine transport via diffusion (extracellular to periplasm) | L-Glutamine [extracellular] → L-Glutamine [cytosol] | several | - | - | -
Trans-Rxnbwi-115362.Ce.Maizeexp.Asn_Asn | L-Asparagine [extracellular] → L-Asparagine [cytosol] | several | - | - | -
D-Glucose Transport Via Pep:Pyr Pts | D-Glucose [extracellular] + Phosphoenolpyruvate [cytosol] → Pyruvate [cytosol] + D-glucose-6-phosphate [cytosol] | several | - | - | -
Trans-Rxnbwi-115362.Ce.Maizeexp.Gly_Gly | Glycine [extracellular] → Glycine [cytosol] | several | - | - | -